Nitrogen metabolism - Lactobacillus amylovorus GRL1118
KEGG pathway lay00910
Organism: Lactobacillus amylovorus GRL1118 (Prokaryotes > Bacteria > Bacilli > Lactobacillus)
Projected from a reference pathway through KEGG orthologs, so not all of it need apply to this organism.
Class: Metabolism > Energy metabolism

The biological process of the nitrogen cycle is a complex interplay among different microorganisms catalyzing different reactions, where nitrogen is found in various oxidation states ranging from +5 in nitrate to -3 in ammonia. The core nitrogen cycle involves four reduction pathways and two oxidation pathways. Nitrogen fixation is the process of reducing atmospheric molecular nitrogen to ammonia, a biologically useful reduced form incorporated into amino acids and other vital compounds. The ability of fixing atmospheric nitrogen by the nitrogenase enzyme complex is present in restricted prokaryotes (diazotrophs). The other reduction pathways are assimilatory nitrate reduction and dissimilatory nitrate reduction both for conversion to ammonia, and denitrification. Denitrification is a respiration in which nitrate or nitrite is reduced as a terminal electron acceptor under low oxygen or anoxic conditions, producing gaseous nitrogen compounds (N2, NO and N2O) to the atmosphere. The two oxidation pathways are nitrification and anaerobic ammonium oxidation (anammox). Nitrification is the oxidation of ammonia (NH3) with oxygen into nitrite followed by the oxidation of nitrite into nitrate. The first step is performed by ammonia-oxidizing microorganisms (e.g., Nitrosomonas and Nitrosococcus) and the second step by nitrite-oxidizing microorganisms (e.g., Nitrobacter). Anammox is a biochemical process of oxidizing ammonium (NH4+) into dinitrogen gas (N2) using nitrite as an electron acceptor. It occurs in the anammoxosome, a membrane bound compartment inside the cytoplasm, of anammox bacteria (e.g., Planctomycetes).

Reactions
- Carbamoyl phosphate => Carbamate. ATP + Carbamate <=> ADP + Carbamoyl phosphate (R01395, EC 2.7.2.2). Catalysed by carbamate kinase: LAB52_06315.
- Ammonia => L-Glutamine. ATP + L-Glutamate + Ammonia <=> ADP + Orthophosphate + L-Glutamine (R00253, EC 6.3.1.2). Catalysed by glutamine synthetase: LAB52_07580.
